SRR9275468.asm1 (Gibbons-Lab/2021_microbiome_course_data): TCA cycle
Organism: an organism or community that the file does not name
4 reactions and 7 genes.
The model file names no subsystems; reactions are grouped by the subsystem or pathway that their identifiers have in BiGG, VMH, KEGG or MetaCyc, so a group may be only a fragment of its pathway.

1. FRD5, EC 1.3.99.1
   Fumarate + Menaquinol 6 -> Menaquinone 6 + Succinate  (cytosol)

2. 2-oxoglutarate synthase (rev) (OOR3r), EC 1.2.7.3
   2-Oxoglutarate + CoA + Oxidized ferredoxin -> H+ + CO2 + Reduced ferredoxin + Succinyl-CoA  (cytosol)
   Genes: k79_227_41 and k79_227_42

3. Pyruvate carboxylase (PC), EC 6.4.1.1
   ATP + Bicarbonate + Pyruvate -> ADP + H+ + Oxaloacetate + Phosphate  (cytosol)
   Genes: k79_377_34 or k79_377_35 or k79_70_3

4. Pyruvate dehydrogenase (dihydrolipoamide dehydrogenase) reversible (PDHcr), EC 1.8.1.4
   Dihydrolipoamide + NAD+ -> H+ + Lipoamide + NADH  (cytosol)
   Genes: k79_377_57 or k79_69_32

Genes: k79_227_41, k79_227_42, k79_377_34, k79_377_35, k79_70_3, k79_377_57, k79_69_32